A KEGG organism pathway
Organism: Gordonia sp. 135 (Prokaryotes > Bacteria > Actinomycetota > Gordonia)
Projected from a reference pathway through KEGG orthologs, so not all of it need apply to this organism.
Only part of this genome's gene assignments is listed here.

[Reaction sequence 1]
1) L-Aspartate => 4-Phospho-L-aspartate. ATP + L-Aspartate <=> ADP + 4-Phospho-L-aspartate (R00480, EC 2.7.2.4). Catalysed by aspartate kinase: GKZ92_02120.
2) 4-Phospho-L-aspartate => L-Aspartate 4-semialdehyde. L-Aspartate 4-semialdehyde + Orthophosphate + NADP+ <=> 4-Phospho-L-aspartate + NADPH + H+ (R02291, EC 1.2.1.11). Catalysed by aspartate-semialdehyde dehydrogenase: GKZ92_02125.
3) L-Aspartate 4-semialdehyde <=> L-Homoserine. L-Homoserine + NAD+ <=> L-Aspartate 4-semialdehyde + NADH + H+ (R01773, EC 1.1.1.3). Catalysed by homoserine dehydrogenase: GKZ92_08920. Alternatively: L-Homoserine + NADP+ <=> L-Aspartate 4-semialdehyde + NADPH + H+ (R01775, EC 1.1.1.3). Catalysed by homoserine dehydrogenase: GKZ92_08920.
4) L-Homoserine => O-Phospho-L-homoserine. ATP + L-Homoserine <=> ADP + O-Phospho-L-homoserine (R01771, EC 2.7.1.39). Catalysed by homoserine kinase: GKZ92_08930.
5) O-Phospho-L-homoserine => L-Threonine. O-Phospho-L-homoserine + H2O <=> L-Threonine + Orthophosphate (R01466, EC 4.2.3.1). Catalysed by threonine synthase: GKZ92_08925.

[Reaction sequence 2]
1) L-Aspartate => 4-Phospho-L-aspartate. Reaction R00480 (GKZ92_02120), as in step 1 of reaction sequence 1.
2) 4-Phospho-L-aspartate => L-Aspartate 4-semialdehyde. Reaction R02291 (GKZ92_02125), as in step 2 of reaction sequence 1.
3) L-Aspartate 4-semialdehyde => L-2,4-Diaminobutanoate. L-Glutamate + L-Aspartate 4-semialdehyde <=> 2-Oxoglutarate + L-2,4-Diaminobutanoate (R06977, EC 2.6.1.76). Catalysed by diaminobutyrate-2-oxoglutarate transaminase: ectB (GKZ92_13815).
4) L-2,4-Diaminobutanoate => N(gamma)-Acetyldiaminobutyrate. L-2,4-Diaminobutanoate + Acetyl-CoA <=> N(gamma)-Acetyldiaminobutyrate + CoA (R06978, EC 2.3.1.178). Catalysed by L-2,4-diaminobutyric acid acetyltransferase: ectA (GKZ92_13810).
5) N(gamma)-Acetyldiaminobutyrate => Ectoine. N(gamma)-Acetyldiaminobutyrate <=> H2O + Ectoine (R06979, EC 4.2.1.108). Catalysed by L-ectoine synthase: GKZ92_13820.

[Reaction sequence 3]
1) Choline => Betaine aldehyde. Choline + Oxygen <=> Betaine aldehyde + Hydrogen peroxide (R01022, EC 1.1.3.17). Catalysed by choline oxidase: GKZ92_03690.
2) Betaine aldehyde => Betaine. Betaine aldehyde + NAD+ + H2O <=> Betaine + NADH + 2 H+ (R02565, EC 1.2.1.8). Catalysed by betaine-aldehyde dehydrogenase: GKZ92_03695, GKZ92_08245. Alternatively: Betaine aldehyde + NADP+ + H2O <=> Betaine + NADPH + 2 H+ (R02566, EC 1.2.1.8). Catalysed by betaine-aldehyde dehydrogenase: GKZ92_03695, GKZ92_08245. Alternatively: Betaine aldehyde + Oxygen + H2O <=> Betaine + Hydrogen peroxide (R08211, EC 1.1.3.17). Catalysed by choline oxidase: GKZ92_03690.

[Reaction sequence 4]
1) 3-Phospho-D-glycerate <=> 3-Phosphonooxypyruvate. 3-Phospho-D-glycerate + NAD+ <=> 3-Phosphonooxypyruvate + NADH + H+ (R01513, EC 1.1.1.95). Catalysed by D-3-phosphoglycerate dehydrogenase / 2-oxoglutarate reductase: GKZ92_15730.
2) 3-Phosphonooxypyruvate <=> O-Phospho-L-serine. O-Phospho-L-serine + 2-Oxoglutarate <=> 3-Phosphonooxypyruvate + L-Glutamate (R04173, EC 2.6.1.52). Catalysed by phosphoserine aminotransferase: GKZ92_06015.
3) O-Phospho-L-serine => L-Serine. O-Phospho-L-serine + H2O <=> L-Serine + Orthophosphate (R00582, EC 3.1.3.3). Catalysed by phosphoserine phosphatase: serB (GKZ92_15970).

[Reaction sequence 5]
1) Glycine + Lipoylprotein <=> [Protein]-S8-aminomethyldihydrolipoyllysine + CO2 (R03425, EC 1.4.4.2). Catalysed by glycine cleavage system P protein (glycine dehydrogenase): gcvP (GKZ92_10425).
2) [Protein]-S8-aminomethyldihydrolipoyllysine + Tetrahydrofolate <=> Dihydrolipoylprotein + 5,10-Methylenetetrahydrofolate + Ammonia (R04125, EC 2.1.2.10). Catalysed by glycine cleavage system T protein (aminomethyltransferase): gcvT (GKZ92_14760).
3) Dihydrolipoylprotein => Lipoylprotein. Dihydrolipoylprotein + NAD+ <=> Lipoylprotein + NADH + H+ (R03815, EC 1.8.1.4). Catalysed by dihydrolipoyl dehydrogenase: lpdA (GKZ92_03230).
4) From the substrate of step 2: Glycine + Tetrahydrofolate => Ammonia + 5,10-Methylenetetrahydrofolate. Glycine + Tetrahydrofolate + NAD+ <=> 5,10-Methylenetetrahydrofolate + Ammonia + CO2 + NADH + H+ (R01221, EC 1.4.1.27). Catalysed by glycine cleavage system P protein (glycine dehydrogenase): gcvP; dihydrolipoyl dehydrogenase: lpdA; glycine cleavage system T protein (aminomethyltransferase): gcvT; glycine cleavage system H protein: gcvH (GKZ92_10400).

[Further reactions]
  Glycine <=> L-Serine. 5,10-Methylenetetrahydrofolate + Glycine + H2O <=> Tetrahydrofolate + L-Serine (R00945, EC 2.1.2.1). Catalysed by glycine hydroxymethyltransferase: GKZ92_07765, GKZ92_08970.
  L-Serine => Pyruvate. L-Serine <=> Pyruvate + Ammonia (R00220, EC 4.3.1.19). Catalysed by threonine dehydratase: GKZ92_07635, GKZ92_08165, ilvA (GKZ92_14350).
  Ectoine => N(alpha)-Acetyl-L-2,4-diaminobutyrate. Ectoine + H2O <=> N(alpha)-Acetyl-L-2,4-diaminobutyrate (R09800, EC 3.5.4.44). Catalysed by ectoine hydrolase: GKZ92_19335.
  L-Serine + L-Homocysteine => L-Cystathionine. L-Serine + L-Homocysteine <=> L-Cystathionine + H2O (R01290, EC 4.2.1.22). Catalysed by cystathionine beta-synthase: GKZ92_07625.
  L-2,4-Diaminobutanoate => 1,3-Diaminopropane. L-2,4-Diaminobutanoate <=> 1,3-Diaminopropane + CO2 (R07650, EC 4.1.1.86). Catalysed by L-2,4-diaminobutyrate decarboxylase: GKZ92_02790.
  Ectoine => 5-Hydroxyectoine. Ectoine + 2-Oxoglutarate + Oxygen <=> 5-Hydroxyectoine + Succinate + CO2 (R08050, EC 1.14.11.55). Catalysed by ectoine hydroxylase: GKZ92_19975.
  5-Hydroxyectoine <=> (2S,3S)-2-Acetamido-3-hydroxy-4-aminobutyrate. 5-Hydroxyectoine + H2O <=> (2S,3S)-2-Acetamido-3-hydroxy-4-aminobutyrate (R13638, EC 3.5.4.44). Catalysed by ectoine hydrolase: GKZ92_19335.
  Aminoacetone => Methylglyoxal. Aminoacetone + H2O + Oxygen <=> Methylglyoxal + Ammonia + Hydrogen peroxide (R02529, EC 1.4.3.4). Catalysed by monoamine oxidase: GKZ92_09345.
  L-Threonine => 2-Oxobutanoate. L-Threonine <=> 2-Oxobutanoate + Ammonia (R00996, EC 4.3.1.19). Catalysed by threonine dehydratase: GKZ92_07635, GKZ92_08165, ilvA.
  L-Serine => L-Cysteine. L-Serine + Hydrogen sulfide <=> L-Cysteine + H2O (R00891, EC 4.2.1.22). Catalysed by cystathionine beta-synthase: GKZ92_07625.
  L-Serine => Phosphatidylserine. CDP-diacylglycerol + L-Serine <=> CMP + Phosphatidylserine (R01800, EC 2.7.8.8). Catalysed by CDP-diacylglycerol---serine O-phosphatidyltransferase: GKZ92_02945.
  L-Serine => L-Tryptophan. L-Serine + Indoleglycerol phosphate <=> L-Tryptophan + D-Glyceraldehyde 3-phosphate + H2O (R02722, EC 4.2.1.20). Catalysed by tryptophan synthase alpha chain: GKZ92_09435; tryptophan synthase beta chain: trpB (GKZ92_09430); tryptophan synthase beta chain: GKZ92_22345.
  D-Glycerate => 2-Phospho-D-glycerate. D-Glycerate + ATP <=> 2-Phospho-D-glycerate + ADP (R08572, EC 2.7.1.165). Catalysed by glycerate 2-kinase: GKZ92_14735.
  2-Phospho-D-glycerate <=> 3-Phospho-D-glycerate (R01518, EC 5.4.2.11). Catalysed by 2,3-bisphosphoglycerate-dependent phosphoglycerate mutase: GKZ92_04345.

This pathway is Glycine, serine and threonine metabolism - Gordonia sp. 135.
KEGG pathway god00260
Class: Metabolism > Amino acid metabolism

[Modules complete in this genome]
  Serine biosynthesis, glycerate-3P => serine (M00020)
  Ectoine biosynthesis, aspartate => ectoine (M00033)
  Threonine biosynthesis, aspartate => homoserine => threonine (M00018)
  Betaine biosynthesis, choline => betaine (M00555)
  Glycine cleavage system (M00621)
